Fatty Acid Metabolism in an organism or community that the file does not name
Subsystem of Skeletal Muscle ['T1(81439)'] (ACabbia/tissueModels-distance), a genome-scale metabolic model of an organism or community that the file does not name. It holds 18 reactions and 9 genes.
The model file names no subsystems; reactions are grouped by the subsystem or pathway that their identifiers have in BiGG, VMH, KEGG or MetaCyc, so a group may be only a fragment of its pathway.

1. acyl-CoA oxidase (hexadecanoyl-CoA), peroxisomal
   dioxygen + palmitoyl-CoA(4-) → hydrogen peroxide + (E)-hexadec-2-enoyl-CoA(4-)  (peroxisome)
   Genes: HGNC:119

2. aldehyde dehydrogenase (pristanal, NAD)
   H2O + NAD(1-) + Pristanal c → 2 H+ + NADH(2-) + pristanic acid  (cytoplasm)
   Genes: HGNC:403

3. carnitine dimethyl nonanoyl transferase, revsible, peroxisomal
   (R)-carnitine + 4,8 dimethylnonanoyl-CoA ⇌ coenzyme A(4-) + O-(4,8-dimethylnonanoyl)carnitine  (peroxisome)
   Genes: HGNC:2342 or HGNC:2366

4. acetyl-CoA C-acetyltransferase (octanoyl-CoA), peroxisomal, EC 2.3.1.16, 2.3.1.9
   3-oxodecanoyl-CoA + coenzyme A(4-) → acetyl-CoA(4-) + octanoyl-CoA(4-)  (peroxisome)
   Genes: HGNC:82

5. carnitine O-acetyltransferase, reverse direction, peroxisomal, EC 2.3.1.7
   acetyl-CoA(4-) + (R)-carnitine ⇌ O-acetyl-L-carnitine + coenzyme A(4-)  (peroxisome)
   Genes: HGNC:2342

6. acetyl-CoA C-acyltransferase (decanoyl-CoA), peroxisomal, EC 2.3.1.9
   3-oxolauroyl-CoA + coenzyme A(4-) → acetyl-CoA(4-) + decanoyl-CoA(4-)  (peroxisome)
   Genes: HGNC:82

7. acetyl-CoA C-acetyltransferase (dodecanoyl), peroxisomal, EC 2.3.1.16, 2.3.1.9
   3-oxotetradecanoyl-CoA + coenzyme A(4-) → acetyl-CoA(4-) + lauroyl-CoA(4-)  (peroxisome)
   Genes: HGNC:82

8. acetyl-CoA acyltransferase (tetradecanoyl-CoA), peroxisomal, EC 2.3.1.155, 2.3.1.16, 2.3.1.9
   3-oxopalmitoyl-CoA(4-) + coenzyme A(4-) → acetyl-CoA(4-) + myristoyl-CoA(4-)  (peroxisome)
   Genes: HGNC:82

9. carnitine O-acetyltransferase, endolasmic reticulum, EC 2.3.1.7
   acetyl-CoA(4-) + (R)-carnitine ⇌ O-acetyl-L-carnitine + coenzyme A(4-)  (endoplasmic reticulum)
   Genes: HGNC:2342

10. carnitine O-aceyltransferase, mitochondrial, EC 2.3.1.7
   O-acetyl-L-carnitine + coenzyme A(4-) ⇌ acetyl-CoA(4-) + (R)-carnitine  (mitochondrion)
   Genes: HGNC:2342

11. dodecenoyl-Coenzyme A delta isomerase
   trans-dodec-2-enoyl-CoA(4-) ⇌ cis-dodec-3-enoyl-CoA(4-)  (mitochondrion)
   Genes: HGNC:14601 or HGNC:2703

12. formyl coa hydrolase, EC 3.1.2.10
   formyl-CoA(4-) + H2O → coenzyme A(4-) + formate + H+  (cytoplasm)

13. fatty-acid--CoA ligase (hexanoate, n-C6:0)
   ATP(4-) + coenzyme A(4-) + hexanoate → AMP(2-) + hexanoyl-CoA(4-) + diphosphate(3-)  (cytoplasm)

14. Malonyl-CoA Decarboxylase cytoplasmic, EC 4.1.1.9
   H+ + malonyl-CoA(5-) → acetyl-CoA(4-) + CO2  (cytoplasm)
   Genes: HGNC:7150

15. Malonyl-CoA Decarboxylase, mitochondrial, EC 4.1.1.9
   H+ + malonyl-CoA(5-) → acetyl-CoA(4-) + CO2  (mitochondrion)
   Genes: HGNC:7150

16. Malonyl-CoA Decarboxylase peroxisomal, EC 4.1.1.9
   H+ + malonyl-CoA(5-) → acetyl-CoA(4-) + CO2  (peroxisome)
   Genes: HGNC:7150

17. peroxisomal acyl-CoA thioesterase
   H2O + pristanoyl-CoA → coenzyme A(4-) + H+ + pristanic acid  (peroxisome)
   Genes: HGNC:18431

18. peroxisomal acyl-CoA thioesterase
   H2O + phytanoyl-CoA(4-) → coenzyme A(4-) + H+ + phytanate  (peroxisome)
   Genes: HGNC:18431

Genes: HGNC:82, HGNC:119, HGNC:403, HGNC:2342, HGNC:2366, HGNC:14601, HGNC:2703, HGNC:7150, HGNC:18431